Pathway: Microbial metabolism in diverse environments - Lates calcarifer (barramundi perch) (part 2 of 2)
KEGG pathway lcf01120
Organism: Lates calcarifer (barramundi perch) (Eukaryotes > Animals > Fishes > other Teleostei)
Projected from a reference pathway through KEGG orthologs, so not all of it need apply to this organism.

Further reactions:
2-Oxoglutarate <=> Succinyl-CoA. 2-Oxoglutarate + CoA + NAD+ <=> Succinyl-CoA + CO2 + NADH + H+ (R08549, EC 1.2.1.105). Catalysed by 2-oxoglutarate dehydrogenase E1 component: ogdha (108875402), ogdhl (108880383), ogdhb (108895385); dihydrolipoyl dehydrogenase: dldh; 2-oxoglutarate dehydrogenase E2 component (dihydrolipoamide succinyltransferase): dlst (108892499), 108895607.
L-Glutamate <=> 4-Aminobutanoate. L-Glutamate <=> 4-Aminobutanoate + CO2 (R00261, EC 4.1.1.15). Catalysed by glutamate decarboxylase: 108883876, 108888682, gad3 (108896749), gad2 (108900026).
4-Aminobutanoate <=> Succinate semialdehyde. 4-Aminobutanoate + 2-Oxoglutarate <=> Succinate semialdehyde + L-Glutamate (R01648, EC 2.6.1.19). Catalysed by 4-aminobutyrate aminotransferase / (S)-3-amino-2-methylpropionate transaminase: abat (108898469).
L-Glutamate <=> L-Glutamyl-tRNA(Glu). tRNA(Glu) + L-Glutamate + ATP <=> L-Glutamyl-tRNA(Glu) + Diphosphate + AMP (R05578, EC 6.1.1.17). Catalysed by glutamyl-tRNA synthetase: ears2 (108887216); bifunctional glutamyl/prolyl-tRNA synthetase: 108897686.
5-Aminolevulinate <=> Porphobilinogen. 2 5-Aminolevulinate <=> Porphobilinogen + 2 H2O (R00036, EC 4.2.1.24). Catalysed by porphobilinogen synthase: alad (108889018).
Porphobilinogen <=> Hydroxymethylbilane. 4 Porphobilinogen + H2O <=> Hydroxymethylbilane + 4 Ammonia (R00084, EC 2.5.1.61). Catalysed by hydroxymethylbilane synthase: 108894566.
Hydroxymethylbilane <=> Uroporphyrinogen III. Hydroxymethylbilane <=> Uroporphyrinogen III + H2O (R03165, EC 4.2.1.75). Catalysed by uroporphyrinogen-III synthase: uros (108899044).
Isocitrate <=> 2-Oxoglutarate. Isocitrate + NAD+ <=> 2-Oxoglutarate + CO2 + NADH + H+ (R00709, EC 1.1.1.41). Catalysed by isocitrate dehydrogenase (NAD+): 108875479, idh3g (108876450), idh3a (108886101), 108894217, idh3b (108899688).
3-Phospho-D-glycerate <=> 3-Phosphonooxypyruvate. 3-Phospho-D-glycerate + NAD+ <=> 3-Phosphonooxypyruvate + NADH + H+ (R01513, EC 1.1.1.95). Catalysed by D-3-phosphoglycerate dehydrogenase / 2-oxoglutarate reductase: phgdh (108888704).
D-Ribose 5-phosphate <=> 5-Phospho-alpha-D-ribose 1-diphosphate. ATP + D-Ribose 5-phosphate <=> AMP + 5-Phospho-alpha-D-ribose 1-diphosphate (R01049, EC 2.7.6.1). Catalysed by ribose-phosphate pyrophosphokinase: prps1b (108882909), 108892856.
L-Pipecolate <=> (S)-2,3,4,5-Tetrahydropyridine-2-carboxylate. L-Pipecolate + Oxygen <=> (S)-2,3,4,5-Tetrahydropyridine-2-carboxylate + Hydrogen peroxide (R02204, EC 1.5.3.7). Catalysed by sarcosine oxidase / L-pipecolate oxidase: pipox (108900077).
L-2-Aminoadipate 6-semialdehyde <=> L-2-Aminoadipate. L-2-Aminoadipate 6-semialdehyde + NAD+ + H2O <=> L-2-Aminoadipate + NADH + H+ (R03102, EC 1.2.1.31). Catalysed by aldehyde dehydrogenase family 7 member A1: aldh7a1.
L-2-Aminoadipate 6-semialdehyde <=> L-2-Aminoadipate. L-2-Aminoadipate 6-semialdehyde + NADP+ + H2O <=> L-2-Aminoadipate + NADPH + H+ (R03103, EC 1.2.1.31). Catalysed by aldehyde dehydrogenase family 7 member A1: aldh7a1.
L-Serine <=> 5,10-Methylenetetrahydromethanopterin. L-Serine + 5,6,7,8-Tetrahydromethanopterin <=> 5,10-Methylenetetrahydromethanopterin + Glycine + H2O (R09099, EC 2.1.2.1). Catalysed by glycine hydroxymethyltransferase: shmt1, shmt2, 108891658.
2-Phospho-D-glycerate <=> 3-Phospho-D-glycerate (R01518, EC 5.4.2.11). Catalysed by 2,3-bisphosphoglycerate-dependent phosphoglycerate mutase: pgam1b (108875713), 108884292, pgam2 (108886054); bisphosphoglycerate/phosphoglycerate mutase: bpgm (108888560).
alpha-D-Glucose 6-phosphate <=> beta-D-Fructose 6-phosphate (R02740, EC 5.3.1.9). Catalysed by glucose-6-phosphate isomerase: gpib, gpia.
Homogentisate <=> 4-Maleylacetoacetate. Homogentisate + Oxygen <=> 4-Maleylacetoacetate (R02519, EC 1.13.11.5). Catalysed by homogentisate 1,2-dioxygenase: 108894444.
4-Maleylacetoacetate <=> 4-Fumarylacetoacetate (R03181, EC 5.2.1.2). Catalysed by maleylacetoacetate isomerase: gstz1 (108892555).
3-Fumarylpyruvate <=> Fumarate + Pyruvate. 3-Fumarylpyruvate + H2O <=> Fumarate + Pyruvate (R01085, EC 3.7.1.5). Catalysed by acylpyruvate hydrolase: fahd1 (108879772).
Gentisate aldehyde <=> 2,5-Dihydroxybenzoate. 2,5-Dihydroxybenzoate + Hydrogen peroxide <=> Gentisate aldehyde + Oxygen + H2O (R02657, EC 1.2.3.1). Catalysed by aldehyde oxidase: aox6 (108873170).
S-(Hydroxymethyl)glutathione <=> S-Formylglutathione. S-(Hydroxymethyl)glutathione + NAD+ <=> S-Formylglutathione + NADH + H+ (R06983, EC 1.1.1.284). Catalysed by S-(hydroxymethyl)glutathione dehydrogenase / alcohol dehydrogenase: 108879494, 108885166, 108885167, 108897927, 108897929, 108897930, 108897931.
S-Formylglutathione <=> Formate. S-Formylglutathione + H2O <=> Formate + Glutathione (R00527, EC 3.1.2.12). Catalysed by S-formylglutathione hydrolase: esd (108879765).
5-Methyltetrahydrofolate <=> 5,10-Methylenetetrahydrofolate. 5-Methyltetrahydrofolate + NADP+ <=> 5,10-Methylenetetrahydrofolate + NADPH + H+ (R01224, EC 1.5.1.53). Catalysed by methylenetetrahydrofolate reductase (NADPH): mthfr (108900502).
D-Gluconic acid <=> 6-Phospho-D-gluconate. ATP + D-Gluconic acid <=> ADP + 6-Phospho-D-gluconate (R01737, EC 2.7.1.12). Catalysed by gluconokinase: 108878771.
Xanthine <=> Urate. Xanthine + NAD+ + H2O <=> Urate + NADH + H+ (R02103, EC 1.17.1.4). Catalysed by xanthine dehydrogenase/oxidase: xdh (108877173).
Urate <=> 5-Hydroxyisourate. Urate + Oxygen + H2O <=> 5-Hydroxyisourate + Hydrogen peroxide (R02106, EC 1.7.3.3). Catalysed by urate oxidase: uox (108881276).
5-Hydroxyisourate <=> 5-Hydroxy-2-oxo-4-ureido-2,5-dihydro-1H-imidazole-5-carboxylate. 5-Hydroxyisourate + H2O <=> 5-Hydroxy-2-oxo-4-ureido-2,5-dihydro-1H-imidazole-5-carboxylate (R06601, EC 3.5.2.17). Catalysed by 5-hydroxyisourate hydrolase: 108872660, 108877815.
(S)-Allantoin <=> Allantoate. (S)-Allantoin + H2O <=> Allantoate (R02425, EC 3.5.2.5). Catalysed by allantoinase: zgc:103559 (108878946), 108894643.
Allantoate <=> (S)-Ureidoglycolate + Urea. Allantoate + H2O <=> (S)-Ureidoglycolate + Urea (R02422, EC 3.5.3.4). Catalysed by allantoicase: allc (108891571).
Ammonia <=> L-Glutamine. ATP + L-Glutamate + Ammonia <=> ADP + Orthophosphate + L-Glutamine (R00253, EC 6.3.1.2). Catalysed by glutamine synthetase: glulb (108878988), glula (108883450), 108894431, 108896581.
1,3,7-Trimethyluric acid <=> 3,6,8-Trimethylallantoin. 1,3,7-Trimethyluric acid + Oxygen + 2 H2O <=> 3,6,8-Trimethylallantoin + CO2 + Hydrogen peroxide (R07981, EC 1.7.3.3). Catalysed by urate oxidase: uox.
3'-Phosphoadenylyl sulfate <=> Adenylyl sulfate. 3'-Phosphoadenylyl sulfate + H2O <=> Adenylyl sulfate + Orthophosphate (R00508, EC 3.1.3.7). Catalysed by 3'(2'), 5'-bisphosphate nucleotidase: bpnt1 (108873471); Golgi-resident PAP phosphatase: bpnt2 (108896676).
Sulfite <=> Sulfate. Sulfite + Oxygen + H2O <=> Sulfate + Hydrogen peroxide (R00533, EC 1.8.3.1). Catalysed by sulfite oxidase: suox (108898955).
Hydrogen sulfide <=> S-Sulfanylglutathione. Hydrogen sulfide + Glutathione + Quinone <=> S-Sulfanylglutathione + Hydroquinone (R11929, EC 1.8.5.8). Catalysed by eukaryotic sulfide quinone oxidoreductase: sqor (108876667).
S-Sulfanylglutathione <=> Sulfite. S-Sulfanylglutathione + Oxygen + H2O <=> Glutathione + Sulfite (R08678, EC 1.13.11.18). Catalysed by sulfur dioxygenase: ethe1 (108899420).
Methanethiol <=> Hydrogen sulfide. Methanethiol + Oxygen + H2O <=> Hydrogen sulfide + Formaldehyde + Hydrogen peroxide (R01851, EC 1.8.3.4). Catalysed by methanethiol oxidase: selenbp1 (108884721).
Thiosulfate <=> Sulfite. Thiosulfate + Cyanide ion <=> Sulfite + Thiocyanate (R01931, EC 2.8.1.1). Catalysed by thiosulfate/3-mercaptopyruvate sulfurtransferase: 108877645, 108877646, 108889061.
Carbamoyl phosphate <=> Ammonia + CO2. 2 ATP + Ammonia + CO2 + H2O <=> 2 ADP + Orthophosphate + Carbamoyl phosphate (R00149, EC 6.3.4.16). Catalysed by carbamoyl-phosphate synthase (ammonia): cps1 (108892757).
D-Glucose 1-phosphate <=> UDP-glucose. UTP + D-Glucose 1-phosphate <=> Diphosphate + UDP-glucose (R00289, EC 2.7.7.9). Catalysed by UTP--glucose-1-phosphate uridylyltransferase: ugp2b (108873225), 108877094, 108882539.
UDP-glucose <=> UDP-glucuronate. UDP-glucose + H2O + 2 NAD+ <=> UDP-glucuronate + 2 NADH + 2 H+ (R00286, EC 1.1.1.22). Catalysed by UDPglucose 6-dehydrogenase: ugdh (108896584).
O-Phospho-L-serine <=> L-Serine. O-Phospho-L-serine + H2O <=> L-Serine + Orthophosphate (R00582, EC 3.1.3.3). Catalysed by phosphoserine phosphatase: psph (108886376).
Ethanol <=> Acetaldehyde. Ethanol + NADP+ <=> Acetaldehyde + NADPH + H+ (R00746, EC 1.1.1.2). Catalysed by alcohol dehydrogenase (NADP+): akr1a1a (108878174), akr1a1b (108878819).
Ethanol <=> Acetaldehyde. Ethanol + NAD+ <=> Acetaldehyde + NADH + H+ (R00754, EC 1.1.1.1). Catalysed by S-(hydroxymethyl)glutathione dehydrogenase / alcohol dehydrogenase: 108879494, 108885166, 108885167, 108897927, 108897929, 108897930, 108897931.
D-Fructose <=> D-Fructose 1-phosphate. ATP + D-Fructose <=> ADP + D-Fructose 1-phosphate (R00866, EC 2.7.1.3). Catalysed by ketohexokinase: khk (108890712).
D-Fructose 1-phosphate <=> Glycerone phosphate. D-Fructose 1-phosphate <=> Glycerone phosphate + D-Glyceraldehyde (R02568, EC 4.1.2.13). Catalysed by fructose-bisphosphate aldolase, class I: aldoca, aldoab, aldocb, 108898144, aldob.
alpha-D-Glucose <=> beta-D-Glucose (R01602, EC 5.1.3.3). Catalysed by aldose 1-epimerase: 108880397, galm (108895347).
D-Glucono-1,5-lactone <=> D-Gluconic acid. D-Glucono-1,5-lactone + H2O <=> D-Gluconic acid (R01519, EC 3.1.1.17). Catalysed by gluconolactonase: rgn (108881118).
beta-D-Glucose <=> beta-D-Glucose 6-phosphate. ATP + beta-D-Glucose <=> ADP + beta-D-Glucose 6-phosphate (R01600, EC 2.7.1.1, 2.7.1.2). Catalysed by hexokinase: 108876950, 108876951, hk2 (108878545), 108880812, 108896045; glucokinase: gck (108881204).
beta-D-Glucose <=> beta-D-Glucose 6-phosphate. beta-D-Glucose + ADP <=> beta-D-Glucose 6-phosphate + AMP (R09086, EC 2.7.1.147). Catalysed by ADP-dependent glucokinase: adpgk2 (108877019), adpgk (108883016).
alpha-D-Glucose <=> alpha-D-Glucose 6-phosphate. ATP + alpha-D-Glucose <=> ADP + alpha-D-Glucose 6-phosphate (R01786, EC 2.7.1.1, 2.7.1.2). Catalysed by hexokinase: 108876950, 108876951, hk2, 108880812, 108896045; glucokinase: gck.
alpha-D-Glucose <=> alpha-D-Glucose 6-phosphate. alpha-D-Glucose + ADP <=> alpha-D-Glucose 6-phosphate + AMP (R09085, EC 2.7.1.147). Catalysed by ADP-dependent glucokinase: adpgk2, adpgk.
D-Glucose 1-phosphate <=> alpha-D-Glucose 6-phosphate (R00959, EC 5.4.2.2). Catalysed by phosphoglucomutase: 108883822, pgm1 (108897106); phosphoglucomutase / phosphopentomutase: pgm2 (108896551).
Butanoyl-CoA <=> Crotonoyl-CoA. Butanoyl-CoA + FAD <=> FADH2 + Crotonoyl-CoA (R01175, EC 1.3.8.1). Catalysed by butyryl-CoA dehydrogenase: acads (108895632).
Benzoyl phosphate <=> Benzoate. Benzoyl phosphate + H2O <=> Benzoate + Orthophosphate (R01421, EC 3.6.1.7). Catalysed by acylphosphatase: 108872854, acyp1 (108892490), 127142440.
D-Glucuronate <=> D-Glucuronate 1-phosphate. ATP + D-Glucuronate <=> ADP + D-Glucuronate 1-phosphate (R01476, EC 2.7.1.43). Catalysed by glucuronokinase: gkup (108894561).
Pyridoxal <=> 4-Pyridoxate. Pyridoxal + Oxygen + H2O <=> 4-Pyridoxate + Hydrogen peroxide (R01709, EC 1.2.3.1). Catalysed by aldehyde oxidase: aox6.
Pyridoxamine <=> Pyridoxal. Pyridoxamine + H2O + Oxygen <=> Pyridoxal + Ammonia + Hydrogen peroxide (R01710, EC 1.4.3.5). Catalysed by pyridoxamine 5'-phosphate oxidase: pnpo (108891998).
Pyridoxine <=> Pyridoxal. Pyridoxine + Oxygen <=> Pyridoxal + Hydrogen peroxide (R01711, EC 1.4.3.5). Catalysed by pyridoxamine 5'-phosphate oxidase: pnpo.
L-Threonine <=> Glycine. L-Threonine <=> Glycine + Acetaldehyde (R00751, EC 4.1.2.48). Catalysed by threonine aldolase: tha1 (108876097).
(S)-Lactate <=> Pyruvate. (S)-Lactate + NAD+ <=> Pyruvate + NADH + H+ (R00703, EC 1.1.1.27). Catalysed by L-lactate dehydrogenase: ldha (108875304), ldhbb (108888523), 108897527, 108899720.
epsilon-Caprolactone <=> 6-Hydroxyhexanoic acid. epsilon-Caprolactone + H2O <=> 6-Hydroxyhexanoic acid (R03751, EC 3.1.1.17). Catalysed by gluconolactonase: rgn.
6-Hydroxyhexanoic acid <=> Adipate semialdehyde. 6-Hydroxyhexanoic acid + NADP+ <=> Adipate semialdehyde + NADPH + H+ (R05231, EC 1.1.1.2). Catalysed by alcohol dehydrogenase (NADP+): akr1a1a, akr1a1b.
3-Hydroxy-3-(4-methylpent-3-en-1-yl)glutaryl-CoA <=> 7-Methyl-3-oxo-6-octenoyl-CoA. 3-Hydroxy-3-(4-methylpent-3-en-1-yl)glutaryl-CoA <=> 7-Methyl-3-oxo-6-octenoyl-CoA + Acetate (R08090, EC 4.1.3.4). Catalysed by hydroxymethylglutaryl-CoA lyase: hmgcll1 (108892394), hmgcl (108898011).
3-Hydroxy-5-methylhex-4-enoyl-CoA <=> 5-Methyl-3-oxo-4-hexenoyl-CoA. 3-Hydroxy-5-methylhex-4-enoyl-CoA + NAD+ <=> 5-Methyl-3-oxo-4-hexenoyl-CoA + NADH + H+ (R08094, EC 1.1.1.35). Catalysed by 3-hydroxyacyl-CoA dehydrogenase: hadh.
O-Phospho-L-serine <=> 3-Phosphonooxypyruvate. O-Phospho-L-serine + 2-Oxoglutarate <=> 3-Phosphonooxypyruvate + L-Glutamate (R04173, EC 2.6.1.52). Catalysed by phosphoserine aminotransferase: psat1 (108881299).
Protoanemonin <=> cis-Acetylacrylate. Protoanemonin + H2O <=> cis-Acetylacrylate (R05510, EC 3.1.1.45). Catalysed by carboxymethylenebutenolidase: cmbl (108902057).
cis-4-Carboxymethylenebut-2-en-4-olide <=> 2-Maleylacetate. cis-4-Carboxymethylenebut-2-en-4-olide + H2O <=> 2-Maleylacetate (R03893, EC 3.1.1.45). Catalysed by carboxymethylenebutenolidase: cmbl.
Chloroacetaldehyde <=> Chloroacetic acid. Chloroacetaldehyde + NAD+ + H2O <=> Chloroacetic acid + NADH + H+ (R05286, EC 1.2.1.3). Catalysed by aldehyde dehydrogenase (NAD+): 108886103, aldh3a2b, aldh16a1, 108900322, 108900334.
trans-3-Chloro-2-propene-1-ol <=> trans-3-Chloroallyl aldehyde. trans-3-Chloro-2-propene-1-ol + NAD+ <=> trans-3-Chloroallyl aldehyde + NADH + H+ (R05233, EC 1.1.1.1). Catalysed by S-(hydroxymethyl)glutathione dehydrogenase / alcohol dehydrogenase: 108879494, 108885166, 108885167, 108897927, 108897929, 108897930, 108897931.
trans-3-Chloroallyl aldehyde <=> trans-3-Chloroacrylic acid. trans-3-Chloroallyl aldehyde + H2O <=> trans-3-Chloroacrylic acid + 2 H+ (R05237, EC 1.2.1.3). Catalysed by aldehyde dehydrogenase (NAD+): 108886103, aldh3a2b, aldh16a1, 108900322, 108900334.
cis-3-Chloro-2-propene-1-ol <=> cis-3-Chloroallyl aldehyde. cis-3-Chloro-2-propene-1-ol + NAD+ <=> cis-3-Chloroallyl aldehyde + NADH + H+ (R05234, EC 1.1.1.1). Catalysed by S-(hydroxymethyl)glutathione dehydrogenase / alcohol dehydrogenase: 108879494, 108885166, 108885167, 108897927, 108897929, 108897930, 108897931.
cis-3-Chloroallyl aldehyde <=> cis-3-Chloroacrylic acid. cis-3-Chloroallyl aldehyde + H2O <=> cis-3-Chloroacrylic acid + 2 H+ (R05238, EC 1.2.1.3). Catalysed by aldehyde dehydrogenase (NAD+): 108886103, aldh3a2b, aldh16a1, 108900322, 108900334.
Phenylacetaldehyde <=> Phenylacetic acid. Phenylacetaldehyde + NAD+ + H2O <=> Phenylacetic acid + NADH + H+ (R02536, EC 1.2.1.5). Catalysed by aldehyde dehydrogenase (NAD(P)+): aldh3b4, aldh3b1.
Phenylacetaldehyde <=> Phenylacetic acid. Phenylacetaldehyde + NADP+ + H2O <=> Phenylacetic acid + NADPH + H+ (R02537, EC 1.2.1.5). Catalysed by aldehyde dehydrogenase (NAD(P)+): aldh3b4, aldh3b1.
cis-2-Chloro-4-carboxymethylenebut-2-en-1,4-olide <=> 2-Chloromaleylacetate. cis-2-Chloro-4-carboxymethylenebut-2-en-1,4-olide + H2O <=> 2-Chloromaleylacetate (R05511, EC 3.1.1.45). Catalysed by carboxymethylenebutenolidase: cmbl.
trans-4-Carboxymethylenebut-2-en-4-olide <=> 2-Maleylacetate. trans-4-Carboxymethylenebut-2-en-4-olide + H2O <=> 2-Maleylacetate (R06838, EC 3.1.1.45). Catalysed by carboxymethylenebutenolidase: cmbl.
2,5-Dichloro-carboxymethylenebut-2-en-4-olide <=> 2,5-Dichloro-4-oxohex-2-enedioate. 2,5-Dichloro-carboxymethylenebut-2-en-4-olide + H2O <=> 2,5-Dichloro-4-oxohex-2-enedioate (R06835, EC 3.1.1.45). Catalysed by carboxymethylenebutenolidase: cmbl.
1-Hydroxymethylnaphthalene <=> 1-Naphthaldehyde. 1-Hydroxymethylnaphthalene + NAD+ <=> 1-Naphthaldehyde + NADH + H+ (R06917, EC 1.1.1.1). Catalysed by S-(hydroxymethyl)glutathione dehydrogenase / alcohol dehydrogenase: 108879494, 108885166, 108885167, 108897927, 108897929, 108897930, 108897931.
(2-Naphthyl)methanol <=> 2-Naphthaldehyde. (2-Naphthyl)methanol + NAD+ <=> 2-Naphthaldehyde + NADH + H+ (R06927, EC 1.1.1.1). Catalysed by S-(hydroxymethyl)glutathione dehydrogenase / alcohol dehydrogenase: 108879494, 108885166, 108885167, 108897927, 108897929, 108897930, 108897931.
2,4-Diamino-6-nitrotoluene <=> 4-Acetamido-2-amino-6-nitrotoluene. 2,4-Diamino-6-nitrotoluene + Acetyl-CoA <=> 4-Acetamido-2-amino-6-nitrotoluene + CoA (R08036, EC 2.3.1.5). Catalysed by arylamine N-acetyltransferase: 108876876, 108877018.
Citronellyl-CoA <=> Geranoyl-CoA. Citronellyl-CoA + Acceptor <=> Geranoyl-CoA + Reduced acceptor (R08089, EC 1.3.99.-). Catalysed by citronellyl-CoA dehydrogenase: zgc:85777 (108877584), 108902048.
5-Fluoromuconolactone <=> 2-Maleylacetate. 5-Fluoromuconolactone + H2O <=> 2-Maleylacetate + Hydrofluoric acid (R08120, EC 3.1.1.45). Catalysed by carboxymethylenebutenolidase: cmbl.
4-Fluoromuconolactone <=> 2-Maleylacetate. 4-Fluoromuconolactone + H2O <=> 2-Maleylacetate + Hydrofluoric acid (R08121, EC 3.1.1.45). Catalysed by carboxymethylenebutenolidase: cmbl.
L-Fuconate <=> 2-Dehydro-3-deoxy-L-fuconate. L-Fuconate <=> 2-Dehydro-3-deoxy-L-fuconate + H2O (R03688, EC 4.2.1.68). Catalysed by L-fuconate dehydratase: enosf1 (108894994).
2,3,5-Trichlorodienelactone <=> 2,3,5-Trichloromaleylacetate. 2,3,5-Trichlorodienelactone + H2O <=> 2,3,5-Trichloromaleylacetate (R09136, EC 3.1.1.45). Catalysed by carboxymethylenebutenolidase: cmbl.
3-Chloro-2-methyldienelactone <=> 3-Chloro-2-methylmaleylacetate. 3-Chloro-2-methyldienelactone + H2O <=> 3-Chloro-2-methylmaleylacetate (R09220, EC 3.1.1.45). Catalysed by carboxymethylenebutenolidase: cmbl.
2-Chloro-5-methyl-cis-dienelactone <=> 2-Chloro-5-methylmaleylacetate. 2-Chloro-5-methyl-cis-dienelactone + H2O <=> 2-Chloro-5-methylmaleylacetate (R09222, EC 3.1.1.45). Catalysed by carboxymethylenebutenolidase: cmbl.

Other genes on the map:
amacr (108874111): alpha-methylacyl-CoA racemase [K01796; EC 5.1.99.4]
fuom (108891111): fucose mutarotase isoform X1 [K02431; EC 5.1.3.29]
108891226: LOW QUALITY PROTEIN: fucose mutarotase-like [K02431; EC 5.1.3.29]
pdhx (108875251): dihydrolipoamide dehydrogenase-binding protein of pyruvate dehydrogenase complex [K13997]

Modules complete in this genome:
Pentose phosphate pathway (Pentose phosphate cycle) (M00004)
Pentose phosphate pathway, oxidative phase, glucose-6P => ribulose-5P (M00006)
Pentose phosphate pathway, non-oxidative phase, fructose-6P => ribose-5P (M00007)
